Gut microbiome atlas model msp_0697: Glutathione metabolism
Organism: Clostridium sp. CAG:221 (metagenomic species pangenome msp_0697)
7 reactions.
The model file names no subsystems; reactions are grouped by the subsystem or pathway that their identifiers have in BiGG, VMH, KEGG or MetaCyc, so a group may be only a fragment of its pathway.

1. Isocitrate:NADP+ oxidoreductase (decarboxylating) (rxn00198), EC 1.1.1.42
   NADP + Isocitrate => NADPH + CO2 + 2-Oxoglutarate  (cytosol)

2. glutathione hydralase (periplasmic) (rxn00350), EC 2.3.2.2, 3.4.11.4
   H2O + GSH <=> L-Glutamate + Cys-Gly  (cytosol)

3. L-Glutamate:L-cysteine gamma-ligase (ADP-forming) (rxn00646), EC 6.3.2.2
   ATP + L-Glutamate + L-Cysteine => ADP + Phosphate + H+ + gamma-Glutamylcysteine  (cytosol)

4. membrane alanyl aminopeptidase (rxn00650), EC 3.4.11.2, 3.4.11.1, 3.4.11.23, 3.4.13.3
   H2O + Cys-Gly <=> Glycine + L-Cysteine  (cytosol)

5. S-adenosylmethioninamine:cadaverine 3-aminopropyltransferase (rxn12049), EC 2.5.1.16
   S-Adenosylmethioninamine + Cadaverine => H+ + 5-Methylthioadenosine + Aminopropylcadaverine  (cytosol)

6. 2'-deoxyribonucleoside-diphosphate:tryparedoxin-disulfide (rxn12053), EC 1.17.4.1
   H2O + 2'-Deoxyribonucleoside diphosphate + Tryparedoxin disulfide => 2 H+ + Ribonucleoside diphosphate + Tryparedoxin  (cytosol)

7. 2'-deoxyribonucleoside-diphosphate:trypanothione-disulfide (rxn12054), EC 1.17.4.1
   TSH + Ribonucleoside diphosphate => H2O + TSST + 2'-Deoxyribonucleoside diphosphate  (cytosol)